# De Novo Triacylglycerol Biosynthesis TG(a-21:0/12:0/i-21:0) (SMP0110387, PW111430)

Organism: Bos taurus
Category: Metabolic
Propagated by homology from PW038824

## Summary
A triglyceride (TG, triacylglycerol, TAG, or triacylglyceride) is an ester derived from glycerol and three fatty acids. Triglycerides are the main constituents of body fat in humans and other animals, as well as vegetable fat. They are also present in the blood to enable the bidirectional transference of adipose fat and blood glucose from the liver, and are a major component of human skin oils (Wikipedia). De novo biosynthesis of triglycerides is also known as the phosphatidic acid pathway, and it is mainly associated with the liver and adipose tissue. All membrane-localized enzymes are coloured dark green in the image. First, dihydroxyacetone phosphate (or glycerone phosphate) from glycolysis is used by the cytosolic enzyme glycerol-3-phosphate dehydrogenase [NAD(+)] to synthesize sn-glycerol 3-phosphate. Second, the mitochondrial outer membrane enzyme glycerol-3-phosphate acyltransferase esterifies an acyl-group to the sn-1 position of sn-glycerol 3-phosphate to form 1-acyl-sn-glycerol 3-phosphate (lysophosphatidic acid or LPA). The next three steps are localized to the endoplasmic reticulum membrane. The enzyme 1-acyl-sn-glycerol-3-phosphate acyltransferase converts LPA into phosphatidic acid (1,2-diacyl-sn-glycerol 3-phosphate) by esterifying an acyl-group to the sn-2 position of the glycerol backbone. Next, magnesium-dependent phosphatidate phosphatase catalyzes the conversion of phosphatidic acid into diacylglycerol. Last, the enzyme diacylglycerol O-acyltransferase synthesizes triacylglycerol from diacylglycerol and a fatty acyl-CoA.

## Reactions and transport
1. NADH + Dihydroxyacetone phosphate + Hydrogen Ion => NAD + Glycerol 3-phosphate; catalysed by Glycerol-3-phosphate dehydrogenase [NAD(+)], cytoplasmic (GPD1)
2. Anteisoheneicosanoyl-CoA + Glycerol 3-phosphate => Coenzyme A + LPA(a-21:0/0:0); catalysed by Dihydroxyacetone phosphate acyltransferase (GNPAT)
3. Transport: LPA(a-21:0/0:0) [Mitochondrial Outer Membrane] => LPA(a-21:0/0:0) [Endoplasmic Reticulum Membrane]
4. Lauroyl-CoA + LPA(a-21:0/0:0) => Coenzyme A + PA(a-21:0/12:0); catalysed by 1-acyl-sn-glycerol-3-phosphate acyltransferase alpha (AGPAT1)
5. PA(a-21:0/12:0) + Water => DG(a-21:0/12:0/0:0) + Phosphate; catalysed by Lipin 1 (LPIN1)
6. DG(a-21:0/12:0/0:0) + Isoheneicosanoyl-CoA => Coenzyme A + TG(a-21:0/12:0/i-21:0); catalysed by Diacylglycerol O-acyltransferase 1 (DGAT1)

## Linked pathways
Glycolysis via Dihydroxyacetone phosphate

## Proteins
Glycerol-3-phosphate dehydrogenase [NAD(+)], cytoplasmic (GPD1, Q5EA88); Dihydroxyacetone phosphate acyltransferase (GNPAT, A4IF87); Lipin 1 (LPIN1, E1BPE8); Diacylglycerol O-acyltransferase 1 (DGAT1, Q8MK44); 1-acyl-sn-glycerol-3-phosphate acyltransferase alpha (AGPAT1, Q95JH2)

## Metabolites
Anteisoheneicosanoyl-CoA; Coenzyme A; DG(a-21:0/12:0/0:0); Dihydroxyacetone phosphate; Glycerol 3-phosphate; Hydrogen Ion; Isoheneicosanoyl-CoA; LPA(a-21:0/0:0); Lauroyl-CoA; NAD; NADH; PA(a-21:0/12:0); Phosphate; TG(a-21:0/12:0/i-21:0); Water

## References
PMID 8944226